One subsystem of reduced_model_S36 (LewisLabUCSD/iCHO3K), a genome-scale metabolic model of an organism or community that the file does not name: 32 reactions and 30 genes.

- h2o + Uridine 5'-triphosphate → H+ + diphosphate + ump c9h11n2o9p in the extracellular space. Nucleoside triphosphate pyrophosphorylase (utp) (EC 3.6.1.8, 3.6.1.9), encoded by Itpa.
- 2 atp c10h12n5o13p3 + h2o + l-glutamine + bicarbonate → 2 H+ + l-glutamate(1-) + phosphate + 2 adp c10h12n5o10p2 + carbamoyl phosphate in the cytosol. carbamoyl-phosphate synthase (glutamine-hydrolysing) (EC 6.3.5.5), encoded by Cad.
- l-aspartate(1-) + carbamoyl phosphate ⇌ H+ + phosphate + n-carbamoyl-l-aspartate in the cytosol. aspartate carbamoyltransferase (reversible), encoded by Cad.
- h2o + (s)-dihydroorotate; (s)-4,5-dihydroorotate ⇌ H+ + n-carbamoyl-l-aspartate in the cytosol. dihydroorotase (EC 3.5.2.3), encoded by Cad.
- H+ + h2o + cytosine → ammonium + uracil in the cytosol. Cytosine deaminase (EC 3.5.4.1), no gene assigned.
- NADP+ + 5,6-dihydrouracil ⇌ H+ + NADPH + uracil in the cytosol. Dihydrouracil Dehydrogenase (NADP) (EC 1.3.1.2), encoded by Dpyd.
- 5-phospho-alpha-d-ribose 1-diphosphate + uracil → diphosphate + ump c9h11n2o9p in the cytosol. Uracil Phosphoribosyltransferase, encoded by Uprt.
- h2o + ump c9h11n2o9p → phosphate + uridine in the cytosol. 5'-nucleotidase (UMP) (EC 3.1.3.5), encoded by Nt5c3a or Nt5c or Nt5c2.
- atp c10h12n5o13p3 + uridine → H+ + adp c10h12n5o10p2 + ump c9h11n2o9p in the cytosol. uridine kinase (ATP:Uridine) (EC 2.7.1.213, 2.7.1.48), encoded by Uck1 or Uck2 or Uckl1.
- gtp c10h12n5o14p3 + uridine → H+ + gdp c10h12n5o11p2 + ump c9h11n2o9p in the cytosol. Uridine Kinase (EC 2.7.1.48), encoded by Uck1 or Uck2 or Uckl1.
- atp c10h12n5o13p3 + h2o + l-glutamine + Uridine 5'-triphosphate → 2 H+ + l-glutamate(1-) + phosphate + adp c10h12n5o10p2 + ctp c9h12n3o14p3 in the cytosol. CTP synthase (glutamine) (EC 6.3.4.2), encoded by Ctps2 or Ctps1.
- ubiquinone-10 [mitochondrion] + (s)-dihydroorotate; (s)-4,5-dihydroorotate [cytosol] → ubiquinol-10 [mitochondrion] + orotate c5h3n2o4 [cytosol]. dihydoorotic acid dehydrogenase (quinone10), encoded by Dhodh.
- diphosphate + orotidine 5'-phosphate ⇌ 5-phospho-alpha-d-ribose 1-diphosphate + orotate c5h3n2o4 in the cytosol. orotate phosphoribosyltransferase (EC 2.4.2.10), encoded by Umps.
- h2o + 5,6-dihydrouracil → H+ + n-carbamoyl-beta-alanine in the cytosol. dihydropyrimidinase (5,6-dihydrouracil) (EC 3.5.2.2), encoded by Dpys or Dpysl3 or Dpysl2.
- 2 H+ + h2o + n-carbamoyl-beta-alanine → ammonium + co2 + beta-alanine in the cytosol. b-ureidopropionase (EC 3.5.1.6), encoded by Upb1.
- h2o + 5,6-dihydrothymine → H+ + 3-ureidoisobutyrate in the cytosol. dihydropyrimidinase (dihydrothymine) (EC 3.5.2.2), encoded by Dpys.
- 2 H+ + h2o + 3-ureidoisobutyrate → ammonium + co2 + d-3-amino-isobutanoate in the cytosol. beta-ureidopropionase (D-3-amino-isobutanoate forming), encoded by Upb1.
- atp c10h12n5o13p3 + dtmp c10h13n2o8p → adp c10h12n5o10p2 + dtdp c10h13n2o11p2 in the mitochondrion. dTMP kinase in mitochondria (EC 2.7.4.12, 2.7.4.13, 2.7.4.9), encoded by Dtymk.
- NADP+ + 5,6-dihydrothymine ⇌ H+ + NADPH + thymine c5h6n2o2 in the cytosol. dihydrouracil dehydrogenase (NADP) (EC 1.3.1.2), encoded by Dpyd.
- h2o + dump c9h11n2o8p → phosphate + deoxyuridine in the cytosol. 5'-nucleotidase (dUMP) (EC 3.1.3.5, 3.1.3.89), encoded by Nt5c3a or Nt5c3b or Nt5c or Nt5c2.
- h2o + ump c9h11n2o9p → phosphate + uridine in the lysosome. 5'-nucleotidase (UMP), lysosome (EC 3.1.3.5), encoded by Acp2 or Acp3 or Acp6 or Acp5.
- h2o + dcmp c9h12n3o7p → phosphate + deoxycytidine in the cytosol. 5'-nucleotidase (dCMP) (EC 3.1.3.5, 3.1.3.89), encoded by Nt5c1b or Nt5c or Guca1a or Nt5c1a or Nt5c3a or Nt5e.
- h2o + DCMP → phosphate + 2'-deoxycytidine in the lysosome. 5'-nucleotidase (dCMP), lysosomal (EC 3.1.3.5, 3.1.3.89), encoded by Acp2 or Acp3 or Acp6 or Acp5.
- h2o + cmp c9h12n3o8p → phosphate + cytidine in the cytosol. 5'-nucleotidase (CMP) (EC 3.1.3.5, 3.1.3.91), encoded by Nt5c3a or Nt5c2 or Nt5c1a or Nt5c or Nt5e or Nt5c1b.
- h2o + dtmp c10h13n2o8p → phosphate + thymidine c10h14n2o5 in the cytosol. 5'-nucleotidase (dTMP) (EC 3.1.3.35, 3.1.3.5, 3.1.3.89), encoded by Nt5c3a or Nt5c or Nt5c2 or Nt5c1a or Nt5e or Nt5c1b.
- h2o + dtmp c10h13n2o8p → phosphate + thymidine c10h14n2o5 in the lysosome. 5'-nucleotidase (dTMP), lysosomal (EC 3.1.3.35, 3.1.3.5, 3.1.3.89), encoded by Acp2 or Acp3 or Acp6 or Acp5.
- H+ + orotidine 5'-phosphate → co2 + ump c9h11n2o9p in the cytosol. orotidine-5'-phosphate decarboxylase (EC 4.1.1.23), encoded by Umps.
- h2o + dgtp c10h12n5o13p3 ⇌ H+ + diphosphate + dgmp c10h12n5o7p in the extracellular space. 2-Deoxyguanosine 5-triphosphate pyrophosphohydrolase Purine metabolism EC:3.6.1.19 (EC 3.6.1.-, 3.6.1.9), encoded by Itpa.
- 2-oxoglutarate + d-3-amino-isobutanoate ⇌ l-glutamate(1-) + 2-methyl-3-oxopropanoate in the mitochondrion. (R)-3-Amino-2-methylpropanoate:2-oxoglutarate aminotransferase EC:2.6.1.22, encoded by Abat.
- datp c10h12n5o12p3 + DTMP ⇌ dtdp c10h13n2o11p2 + dadp c10h12n5o9p2 in the nucleus. RE0452, no gene assigned.
- datp c10h12n5o12p3 + dtdp c10h13n2o11p2 ⇌ dadp c10h12n5o9p2 + dttp c10h13n2o14p3 in the cytosol. RE0453, no gene assigned.
- H+ + phosphoenolpyruvate + dtdp c10h13n2o11p2 → pyruvate + dttp c10h13n2o14p3 in the cytosol. RE2954, encoded by Pkm.

Genes: Itpa, Cad, Upb1, Ctps2, Ctps1, Dhodh, Dpys, Dpysl3, Dpysl2, Dtymk, Dpyd, Uprt, Nt5c3a, Nt5c3b, Nt5c, Nt5c2, Acp2, Acp3, Acp6, Acp5, Nt5c1b, Guca1a, Nt5c1a, Nt5e, Umps, Abat, Pkm, Uck1, Uck2, Uckl1

Subsystem: PYRIMIDINE METABOLISM